AGORA2 Helicobacter pylori GAM83Bi: genome-scale metabolic model of Helicobacter pylori GAM83Bi (version 2.01)
AGORA2 reconstructs the metabolism of human-associated microbes: drafts from KBase/ModelSEED refined with the DEMETER pipeline (Heinken et al. 2023, PMID 36658342).

The model has 1299 reactions, 1333 metabolites and 611 genes. Metabolites by compartment: cytoplasm 1111, extracellular 111, periplasm 111.
Reactions are grouped by the subsystem they have in other AGORA2 strains.

Subsystems (reactions, genes):
- Transport, periplasmatic: 213, 0
- Glycerophospholipid metabolism: 148, 32
- Exchange/demand reaction: 125, 105
- Fatty acid synthesis: 99, 6
- Nucleotide interconversion: 56, 28
- Cell wall biosynthesis: 36, 26
- Lipopolysaccharide biosynthesis: 31, 21
- Arginine and proline metabolism: 26, 32
- Folate metabolism: 25, 20
- Xenobiotics metabolism: 23, 13
- Glycolysis/gluconeogenesis: 22, 21
- Pentose phosphate pathway: 20, 16
- Ubiquinone and other terpenoid-quinone biosynthesis: 19, 8
- Peptide metabolism: 18, 3
- NAD metabolism: 16, 12
- Citric acid cycle: 15, 18
- Glycine, serine, alanine, and threonine metabolism: 15, 17
- Methionine and cysteine metabolism: 15, 12
- Terpenoid backbone biosynthesis: 14, 9
- Valine, leucine, and isoleucine metabolism: 13, 7
- Lysine metabolism: 12, 16
- Vitamin B6 metabolism: 12, 13
- Tryptophan metabolism: 12, 18
- Vitamin B2 metabolism: 12, 11
- Flavonoid, isoflavonoid, and polyphenol metabolism: 12, 7
- Pyrimidine catabolism: 11, 6
- Purine catabolism: 11, 9
- CoA synthesis: 11, 10
- Miscellaneous: 11, 26
- Vitamin B12 metabolism: 10, 1
- Pyrimidine synthesis: 10, 11
- Phenylalanine metabolism: 10, 11
- Fructose and mannose metabolism: 10, 12
- Pyruvate metabolism: 9, 18
- Fatty acid oxidation: 9, 7
- Alanine and aspartate metabolism: 9, 9
- Glutathione metabolism: 8, 6
- Biotin metabolism: 8, 7
- Heme synthesis: 8, 8
- Propanoate metabolism: 7, 10
- Glutamate metabolism: 7, 8
- Thiamine metabolism: 7, 10
- Aminosugar metabolism: 6, 9
- Respiration: 6, 6
- Tyrosine metabolism: 5, 7
- Beta-alanine metabolism: 5, 5
- Pentose and glucuronate interconversions: 5, 6
- Urea cycle: 5, 8
- Purine synthesis: 4, 4
- Nucleotide sugar metabolism: 4, 3
- Phenylpropanoid biosynthesis: 4, 2
- Drug metabolism: 4, 2
- Cholesterol metabolism: 4, 3
- O-glycan degradation: 4, 1
- Sulfur metabolism: 4, 5
- Vitamin A metabolism: 4, 6
- Zeatin biosynthesis: 3, 3
- Nucleotide salvage pathway: 3, 3
- N-glycan degradation: 3, 3
- Tetrahydrobiopterin metabolism: 3, 2
- Glyoxylate and dicarboxylate metabolism: 3, 2
- Histidine metabolism: 3, 4
- Inositol phosphate metabolism: 3, 4
- ROS detoxification: 3, 6
- Chlorocyclohexane and chlorobenzene degradation: 2, 1
- Aminobenzoate degradation: 2, 2
- Atrazine degradation: 2, 2
- Oxidative phosphorylation: 2, 3
- Galactose metabolism: 2, 6
- Squalene and cholesterol synthesis: 2, 3
- Methane metabolism: 2, 1
- Bile acid metabolism: 2, 0
- tRNA Charging: 2, 3
- Selenoamino acid metabolism: 2, 2
- Taurine and hypotaurine metabolism: 2, 4
- Histone phosphorylation: 2, 4
- Limonene and pinene degradation: 2, 2
- Others: 2, 2
- Unassigned: 2, 1
- Ascorbate and aldarate metabolism: 1, 2
- Benzoate degradation: 1, 1
- Butanoate metabolism: 1, 1
- Carbon fixation pathways in prokaryotes: 1, 2
- Plant polysaccharide degradation: 1, 1
- Steroid metabolism: 1, 1
- Transport, extracellular: 1, 0
- C5-branched dibasic acid metabolism: 1, 2
- Geraniol degradation: 1, 2
- Sphingolipid metabolism: 1, 1
- Naphthalene degradation: 1, 1
- Cyanoamino acid metabolism: 1, 2
- Isoquinoline alkaloid biosynthesis: 1, 1
- CoA catabolism: 1, 1
- Bile acid synthesis: 1, 3
- Reactions with no subsystem: 1, 0